Reactions with no subsystem in Lactobacillus acidophilus CFH (part 2 of 2)
Subsystem of Lactobacillus acidophilus CFH (Tjmoutinho/Lactobacillus), a genome-scale metabolic model of Lactobacillus acidophilus CFH. It holds 212 reactions and 120 genes.

102. Secondary_alcohol:NAD+ oxidoreductase (rxn05872_c), EC 1.1.1.1
   NAD + Secondary alcohol ⇌ NADH + H+ + Ketone  (cytosol)
   Genes: 1421011_._3_._peg_._655 or 1421011_._3_._peg_._719

103. Protein biosynthesis (rxn13782_c)
   → Protein biosynthesis  (cytosol)
   Genes: 1421011_._3_._peg_._1028 and 1421011_._3_._peg_._1044 and 1421011_._3_._peg_._1051 and 1421011_._3_._peg_._1102 and 1421011_._3_._peg_._121 and 1421011_._3_._peg_._122 and 1421011_._3_._peg_._137 and 1421011_._3_._peg_._176 and 1421011_._3_._peg_._180 and 1421011_._3_._peg_._230 and 1421011_._3_._peg_._276 and 1421011_._3_._peg_._277 and 1421011_._3_._peg_._278 and 1421011_._3_._peg_._303 and 1421011_._3_._peg_._350 and 1421011_._3_._peg_._351 and 1421011_._3_._peg_._353 and 1421011_._3_._peg_._354 and 1421011_._3_._peg_._355 and 1421011_._3_._peg_._356 and 1421011_._3_._peg_._357 and 1421011_._3_._peg_._358 and 1421011_._3_._peg_._359 and 1421011_._3_._peg_._360 and 1421011_._3_._peg_._361 and 1421011_._3_._peg_._362 and 1421011_._3_._peg_._363 and 1421011_._3_._peg_._368 and 1421011_._3_._peg_._386 and 1421011_._3_._peg_._387 and 1421011_._3_._peg_._392 and 1421011_._3_._peg_._394 and 1421011_._3_._peg_._395 and 1421011_._3_._peg_._396 and 1421011_._3_._peg_._400 and 1421011_._3_._peg_._401 and 1421011_._3_._peg_._402 and 1421011_._3_._peg_._403 and 1421011_._3_._peg_._404 and 1421011_._3_._peg_._405 and 1421011_._3_._peg_._406 and 1421011_._3_._peg_._407 and 1421011_._3_._peg_._411 and 1421011_._3_._peg_._541 and 1421011_._3_._peg_._573 and 1421011_._3_._peg_._576 and 1421011_._3_._peg_._588 and 1421011_._3_._peg_._662 and 1421011_._3_._peg_._682 and 1421011_._3_._peg_._731 and 1421011_._3_._peg_._779 and 1421011_._3_._peg_._780 and 1421011_._3_._peg_._863 and 1421011_._3_._peg_._871 and 1421011_._3_._peg_._926 and 1421011_._3_._peg_._982

104. Maltodextrin glucosidase (dextrin) (rxn09989_c)
   5 H2O + Dextrin → 6 D-Glucose  (cytosol)
   Genes: 1421011_._3_._peg_._312

105. Arbutin 6-phosphate glucohydrolase (rxn08025_c), EC 3.2.1.86
   H2O + Arbutin-6P ⇌ D-glucose-6-phosphate + Quinol  (cytosol)
   Genes: 1421011_._3_._peg_._192 or 1421011_._3_._peg_._562 or 1421011_._3_._peg_._667 or 1421011_._3_._peg_._714

106. 6-phospho-beta-glucosidase (rxn09992_c)
   H2O + Salicin-6P → D-glucose-6-phosphate + Saligenin  (cytosol)
   Genes: 1421011_._3_._peg_._192 or 1421011_._3_._peg_._562 or 1421011_._3_._peg_._667 or 1421011_._3_._peg_._714

107. ATP:erythritol 4-phosphotransferase (rxn01754_c), EC 2.7.1.27
   ATP + Phycite ⇌ ADP + D-Erythritol 4-phosphate  (cytosol)
   Genes: 1421011_._3_._peg_._319

108. rxn04132 (rxn04132_c)
   H2O + 5-Hydroxyisourate → CO2 + H+ + (R)-Allantoin  (cytosol)

109. L-Lactate dehydrogenase (menaquinone) (rxn08793_c), EC 1.1.2.3
   L-Lactate + Menaquinone 8 → Pyruvate + Menaquinol 8  (cytosol)
   Genes: 1421011_._3_._peg_._763 or 1421011_._3_._peg_._861

110. anteisopentadecanoyl-lipoteichoic acid synthesis (n=24), linked, unsubstituted (rxn10296_c), EC 2.7.8.12
   24 CDPglycerol + Diglucosyl-1,2 dianteisopentadecanoylglycerol ⇌ 24 CMP + 24 H+ + Anteisopentadecanoyllipoteichoic acid (n=24), linked, unsubstituted  (cytosol)
   Genes: 1421011_._3_._peg_._268

111. anteisopentadecanoyl-lipoteichoic acid synthesis (n=24), linked, glucose substituted (rxn10305_c), EC 2.4.1.52
   24 UDP-glucose + Anteisopentadecanoyllipoteichoic acid (n=24), linked, unsubstituted ⇌ 24 UDP + Anteisopentadecanoyllipoteichoic acid (n=24), linked, glucose substituted  (cytosol)
   Genes: 1421011_._3_._peg_._264

112. anteisopentadecanoyl-lipoteichoic acid synthesis (n=24), unlinked, D-alanine substituted (rxn10323_c)
   24 ATP + 24 D-Alanine + Anteisopentadecanoyllipoteichoic acid (n=24), linked, unsubstituted → 24 PPi + 24 AMP + 47 H+ + Anteisopentadecanoyllipoteichoic acid (n=24), linked, D-alanine substituted  (cytosol)
   Genes: 1421011_._3_._peg_._788

113. D-mannose-6-phosphate aldose-ketose-isomerase (rxn00559_c), EC 5.3.1.8
   D-mannose-6-phosphate ⇌ D-fructose-6-phosphate  (cytosol)
   Genes: 1421011_._3_._peg_._555

114. ITP:D-fructose-6-phosphate 1-phosphotransferase (rxn00557_c), EC 2.7.1.11
   ITP + D-fructose-6-phosphate ⇌ H+ + IDP + D-fructose-1,6-bisphosphate  (cytosol)
   Genes: 1421011_._3_._peg_._844

115. UTP:D-fructose-6-phosphate 1-phosphotransferase (rxn00556_c), EC 2.7.1.11
   UTP + D-fructose-6-phosphate ⇌ UDP + H+ + D-fructose-1,6-bisphosphate  (cytosol)
   Genes: 1421011_._3_._peg_._844

116. ADP:D-fructose-6-phosphate 1-phosphotransferase (rxn04043_c), EC 2.7.1.146
   ADP + D-fructose-6-phosphate ⇌ AMP + 2 H+ + D-fructose-1,6-bisphosphate  (cytosol)
   Genes: 1421011_._3_._peg_._233 or 1421011_._3_._peg_._585

117. CTP:D-fructose-6-phosphate 1-phosphotransferase (rxn00554_c), EC 2.7.1.11
   CTP + D-fructose-6-phosphate ⇌ H+ + CDP + D-fructose-1,6-bisphosphate  (cytosol)
   Genes: 1421011_._3_._peg_._844

118. ATP:protein-L-histidine N(pi)-phosphotransferase (rxn06197_c), EC 2.7.13.1
   ATP + Protein histidine ⇌ ADP + H+ + Protein N-pros-phosphohistidine  (cytosol)
   Genes: 1421011_._3_._peg_._313 or 1421011_._3_._peg_._732 or 1421011_._3_._peg_._815

119. L-Serine hydro-lyase (adding homocysteine) (rxn03380_c), EC 4.2.1.22
   L-Serine + Selenohomocysteine ⇌ H2O + Selenocystathionine  (cytosol)
   Genes: 1421011_._3_._peg_._869

120. rxn06750 (rxn06750_c), EC 2.4.99.8
   CMP-N-acetylneuraminate + GM2 ⇌ CMP + H+ + GD2  (cytosol)
   Genes: 1421011_._3_._peg_._130

121. [Protein]-L-serine epimerase (rxn06870_c), EC 5.1.1.16
   Protein serine ⇌ [Protein]-D-serine  (cytosol)
   Genes: 1421011_._3_._peg_._998

122. ADP:D-ribose-5-phosphate adenylyltransferase (rxn00773_c), EC 2.7.7.35
   ADP + ribose-5-phosphate ⇌ Phosphate + ADPribose  (cytosol)
   Genes: 1421011_._3_._peg_._262

123. isopentadecanoyl-lipoteichoic acid synthesis (n=24), linked, unsubstituted (rxn10295_c), EC 2.7.8.12
   24 CDPglycerol + Diglucosyl-1,2 diisopentadecanoylglycerol ⇌ 24 CMP + 24 H+ + Isopentadecanoyllipoteichoic acid (n=24), linked, unsubstituted  (cytosol)
   Genes: 1421011_._3_._peg_._268

124. isopentadecanoyl-lipoteichoic acid synthesis (n=24), linked, glucose substituted (rxn10304_c), EC 2.4.1.52
   24 UDP-glucose + Isopentadecanoyllipoteichoic acid (n=24), linked, unsubstituted ⇌ 24 UDP + Isopentadecanoyllipoteichoic acid (n=24), linked, glucose substituted  (cytosol)
   Genes: 1421011_._3_._peg_._264

125. isopentadecanoyl-lipoteichoic acid synthesis (n=24), unlinked, D-alanine substituted (rxn10322_c)
   24 ATP + 24 D-Alanine + Isopentadecanoyllipoteichoic acid (n=24), linked, unsubstituted → 24 PPi + 24 AMP + 48 H+ + Isopentadecanoyllipoteichoic acid (n=24), linked, D-alanine substituted  (cytosol)
   Genes: 1421011_._3_._peg_._788

126. CMP-N-acetylneuraminate:alpha-N-acetylneuraminyl-2,3-beta-D-galactoside alpha-2,8-N-acetylneuraminyltransferase (rxn06728_c), EC 2.4.99.8
   CMP-N-acetylneuraminate + alpha-N-Acetylneuraminyl-2,3-beta-D-galactosyl-R ⇌ CMP + H+ + alpha-N-Acetylneuraminyl-2,8-alpha-N-acetylneuraminyl-2,3-beta-D- galactosyl-R  (cytosol)
   Genes: 1421011_._3_._peg_._130

127. 6-phospho-beta-D-glucosyl-(1->4)-D-glucose 6-phosphoglucohydrolase (rxn00608_c), EC 3.2.1.86
   H2O + cellobiose 6-phoshate → D-Glucose + D-glucose-6-phosphate  (cytosol)
   Genes: (1421011_._3_._peg_._192 or 1421011_._3_._peg_._562 or 1421011_._3_._peg_._667 or 1421011_._3_._peg_._714) or (1421011_._3_._peg_._192 or 1421011_._3_._peg_._562 or 1421011_._3_._peg_._667 or 1421011_._3_._peg_._714)

128. myristoyl-lipoteichoic acid synthesis (n=24), linked, unsubstituted (rxn10290_c), EC 2.7.8.12
   24 CDPglycerol + Diglucosyl-1,2 dimyristoylglycerol ⇌ 24 CMP + 24 H+ + Myristoyllipoteichoic acid (n=24), linked, unsubstituted  (cytosol)
   Genes: 1421011_._3_._peg_._268

129. myristoyl-lipoteichoic acid synthesis (n=24), unlinked, D-alanine substituted (rxn10317_c)
   24 ATP + 24 D-Alanine + Myristoyllipoteichoic acid (n=24), linked, unsubstituted → 24 PPi + 24 AMP + 50 H+ + Myristoyllipoteichoic acid (n=24), linked, D-alanine substituted  (cytosol)
   Genes: 1421011_._3_._peg_._788

130. myristoyl-lipoteichoic acid synthesis (n=24), linked, glucose substituted (rxn10299_c), EC 2.4.1.52
   24 UDP-glucose + Myristoyllipoteichoic acid (n=24), linked, unsubstituted ⇌ 24 UDP + Myristoyllipoteichoic acid (n=24), linked, glucose substituted  (cytosol)
   Genes: 1421011_._3_._peg_._264

131. Undecaprenyl-diphospho-N-acetylmuramoyl-(N-acetylglucosamine)- (rxn03409_c), EC 6.3.1.2
   ATP + NH3 + Undecaprenyl-diphospho-N-acetylmuramoyl--N-acetylglucosamine-L-ala-D-glu-meso-2-6-diaminopimeloyl-D-ala-D-ala → ADP + Phosphate + H+ + Undecaprenyl-diphospho-N-acetylmuramoyl-(N-acetylglucosamine)-L-alanyl-D-glutaminyl-meso-2,6-diaminopimeloyl-D-alanyl-D-alanine  (cytosol)
   Genes: 1421011_._3_._peg_._375

132. CDP-glycerol:poly(glycerophosphate) glycerophosphotransferase (rxn10192_c), EC 2.7.8.12
   45 CDPglycerol + N-Acetyl-beta-D-mannosaminyl-1,4-N-acetyl-D- glucosaminyldiphosphoundecaprenol ⇌ 45 CMP + 45 H+ + Prenol-45n teichoic acid  (cytosol)
   Genes: 1421011_._3_._peg_._268 and 1421011_._3_._peg_._268

133. Poly(glycerol-phosphate) alpha-glucosyltransferase (rxn10193_c), EC 2.4.1.52
   45 UDP-glucose + Prenol-45n teichoic acid ⇌ 45 UDP + Prenol-45n teichoic acid-glucose substituted  (cytosol)
   Genes: 1421011_._3_._peg_._264

134. D-alanine-poly(phosphoribitol) ligase (rxn10191_c), EC 6.1.1.13
   45 ATP + 45 D-Alanine + Prenol-45n teichoic acid → 45 PPi + 45 AMP + 90 H+ + Prenol-45n teichoic acid-alanine substituted  (cytosol)
   Genes: 1421011_._3_._peg_._788 and 1421011_._3_._peg_._790 and 1421011_._3_._peg_._945

135. adenylate kinase (Inorganic triphosphate) (rxn10052_c)
   AMP + Triphosphate ⇌ ADP + PPi  (cytosol)
   Genes: 1421011_._3_._peg_._398

136. rxn04133 (rxn04133_c)
   H2O + 5-Hydroxyisourate → CO2 + H+ + Allantoin  (cytosol)

137. palmitoyl-lipoteichoic acid synthesis (n=24), linked, unsubstituted (rxn10289_c), EC 2.7.8.12
   24 CDPglycerol + Diglucosyl-1,2 dipalmitoylglycerol ⇌ 24 CMP + 24 H+ + Palmitoyllipoteichoic acid (n=24), linked, unsubstituted  (cytosol)
   Genes: 1421011_._3_._peg_._268

138. palmitoyl-lipoteichoic acid synthesis (n=24), linked, glucose substituted (rxn10298_c), EC 2.4.1.52
   24 UDP-glucose + Palmitoyllipoteichoic acid (n=24), linked, unsubstituted ⇌ 24 UDP + Palmitoyllipoteichoic acid (n=24), linked, glucose substituted  (cytosol)
   Genes: 1421011_._3_._peg_._264

139. palmitoyl-lipoteichoic acid synthesis (n=24), unlinked, D-alanine substituted (rxn10316_c)
   24 ATP + 24 D-Alanine + Palmitoyllipoteichoic acid (n=24), linked, unsubstituted → 24 PPi + 24 AMP + 48 H+ + Palmitoyllipoteichoic acid (n=24), linked, D-alanine substituted  (cytosol)
   Genes: 1421011_._3_._peg_._788

140. hydrogen peroxide reductase (thioredoxin) (rxn09296_c), EC 1.11.1.-
   H2O2 + trdrd → 2 H2O + trdox  (cytosol)
   Genes: Thioredoxin

141. rxn06759 (rxn06759_c), EC 2.4.99.8
   CMP-N-acetylneuraminate + GM1 ⇌ CMP + H+ + GD1b  (cytosol)
   Genes: 1421011_._3_._peg_._130

142. 2-octaprenylphenol hydroxylase (rxn12225_c)
   O2 + 2 2-Octaprenylphenol → 2 2-Octaprenyl-6-hydroxyphenol  (cytosol)

143. S-adenosylmethione:2-demthylmenaquinone methyltransferase (menaquinone 7) (rxn13661_c)
   S-Adenosyl-homocysteine + H+ + Menaquinone 7 → S-Adenosyl-L-methionine + 2dmmq7  (cytosol)

144. 1,4-dihydroxy-2-naphthoate octaprenyltransferase (rxn05267_c)
   NADH + CO2 + PPi + H+ + 2dmmq7 → NAD + 1-4-Dihydroxy-2-naphthoate + all-trans-Heptaprenyl diphosphate  (cytosol)

145. rxn12008 (rxn12008_c), EC 2.5.1.-
   Isopentenyldiphosphate + all-trans-Heptaprenyl diphosphate → PPi + H+ + Farnesylfarnesylgeraniol  (cytosol)

146. TECA4S (rxn10197_c)
   H2O + 30 UDP-glucose + 30 UDP-N-acetyl-D-galactosamine → 30 UDP + 30 H+ + 30 UMP + tcam  (cytosol)

147. Lysophospholipase L2 (2-acylglycerophosphoethanolamine, n-C18:0) (rxn08843_c), EC 3.1.1.5
   H+ + Glycerophosphoethanolamine + ocdca → H2O + 2-Acyl-sn-glycero-3-phosphoethanolamine (n-C18:0)  (cytosol)

148. Phospholipase A1 (phosphatidylethanolamine, n-C18:0) (periplasm) (rxn09135_c), EC 3.1.1.32
   H+ + ocdca + 2-Acyl-sn-glycero-3-phosphoethanolamine (n-C18:0) → H2O + phosphatidylethanolamine dioctadecanoyl  (cytosol)

149. 2-octaprenyl-6-methoxyphenol hydroxylase (rxn12224_c)
   O2 + 2-Octaprenyl-6-methoxyphenol → H2O + 2-Octaprenyl-6-methoxy-1,4-benzoquinone  (cytosol)

150. Cobalt-precorrin-2 C(20)-methyltransferase (rxn04046_c), EC 2.1.1.151
   S-Adenosyl-homocysteine + Cobalt-precorrin 3 → S-Adenosyl-L-methionine + 2 H+ + Cobalt-precorrin 2  (cytosol)

151. precorrin-6Y C5,15-methyltransferase (decarboxylating) (rxn04051_c), EC 2.1.1.132
   CO2 + 2 S-Adenosyl-homocysteine + H+ + Cobalt-precorrin 8 → 2 S-Adenosyl-L-methionine + Cobalt-precorrin 6B  (cytosol)

152. cob(II)yrinic acid a,c-diamide reductase (rxn10482_c)
   NAD + H+ + 2 Cob(I)yrinate diamide → NADH + 2 Cob(II)yrinate diamide  (cytosol)

153. trans-hexaprenyltranstransferase (rxn03891_c), EC 2.5.1.-, 2.5.1.30
   Isopentenyldiphosphate + all-trans-Hexaprenyl diphosphate → PPi + H+ + all-trans-Heptaprenyl diphosphate  (cytosol)

154. precorrin-5 C1-methyltransferase (rxn04049_c), EC 2.1.1.-
   S-Adenosyl-homocysteine + H+ + Acetaldehyde + Cobalt-precorrin 6 → H2O + S-Adenosyl-L-methionine + Cobalt-precorrin 5  (cytosol)

155. Adenosine 3',5'-bisphosphate 3'-phosphohydrolase (rxn00137_c), EC 3.1.3.7
   H2O + Adenosine 3-5-bisphosphate → Phosphate + AMP  (cytosol)

156. Lysophospholipase L2 (2-acylglycerophosphoglycerol, n-C18:0) (rxn08850_c), EC 3.1.1.5
   H+ + ocdca + Glycerophosphoglycerol → H2O + 2-Acyl-sn-glycero-3-phosphoglycerol octadecanoyl  (cytosol)

157. Phospholipase A1 (phosphatidylglycerol, n-C18:0) (periplasm) (rxn09142_c), EC 3.1.1.32
   H+ + ocdca + 2-Acyl-sn-glycero-3-phosphoglycerol octadecanoyl → H2O + Phosphatidylglycerol dioctadecanoyl  (cytosol)

158. stearoyl-cardiolipin synthase (rxn10336_c)
   2 Phosphatidylglycerol dioctadecanoyl → Glycerol + Stearoylcardiolipin (B. subtilis)  (cytosol)

159. 6-methyl-3-hydroxy-octanoyl-ACP hydro-lyase (rxn05365_c), EC 4.2.1.0
   6-methyl-3-hydroxy-octanoyl-ACP → H2O + 6-methyl-trans-oct-2-enoyl-ACP  (cytosol)

160. 6-methyl-trans-oct-2-enoyl-ACP:NADP+ oxidoreductase (A-specific) (rxn05366_c), EC 1.3.1.0
   NADPH + H+ + 6-methyl-trans-oct-2-enoyl-ACP → NADP + 6-methyl-octanoyl-ACP  (cytosol)

161. 6-methyl-octanoyl-ACP:malonyl-[acyl-carrier-protein] C-acyltransferase (decarboxylating) (rxn05367_c), EC 2.3.1.0
   Malonyl-acyl-carrierprotein- + 6-methyl-octanoyl-ACP → CO2 + ACP + 8-methyl-3-oxo-decanoyl-ACP  (cytosol)

162. 2-methylbutanoyl-CoA:[acyl-carrier-protein] transferase (rxn05358_c), EC 2.3.1.0
   2-Methylbutyryl-CoA + ACP → CoA + H+ + 2-methylbutyryl-ACP  (cytosol)

163. 4-methyl-3-oxo-hexanoyl-ACP:malonyl-[acyl-carrier-protein] C-acyltransferase (decarboxylating) (rxn05359_c), EC 2.3.1.0
   Malonyl-acyl-carrierprotein- + 2-methylbutyryl-ACP → CO2 + ACP + 4-methyl-3-oxo-hexanoyl-ACP  (cytosol)

164. 3-methylbutanoyl-CoA:[acyl-carrier-protein] transferase (rxn05383_c), EC 2.3.1.0
   Isovaleryl-CoA + ACP → CoA + H+ + isovaleryl-ACP  (cytosol)

165. 3-methylbutanoyl-ACP:malonyl-[acyl-carrier-protein] C-acyltransferase (decarboxylating) (rxn05384_c), EC 2.3.1.0
   Malonyl-acyl-carrierprotein- + isovaleryl-ACP → CO2 + ACP + 5-methyl-3-oxo-hexanoyl-ACP  (cytosol)

166. Fatty acid biosynthesis (n-C18:0) (rxn10954_c)
   8 H2O + 16 NADP + 7 CO2 + 7 ACP + Octadecanoyl-ACP → 16 NADPH + 15 H+ + Acetoacetyl-ACP + 7 Malonyl-acyl-carrierprotein-  (cytosol)

167. 11-methyl-dodecanoyl-ACP:malonyl-[acyl-carrier-protein] C-acyltransferase (decarboxylating) (rxn05400_c), EC 2.3.1.0
   Malonyl-acyl-carrierprotein- + 11-methyl-dodecanoyl-ACP → CO2 + ACP + 13-methyl-3-oxo-tetra-decanoyl-ACP  (cytosol)

168. 13-methyl-3-oxo-tetra-decanoyl-ACP:NADP+ oxidoreductase (rxn05401_c), EC 1.1.1.0
   NADPH + H+ + 13-methyl-3-oxo-tetra-decanoyl-ACP → NADP + 13-methyl-3-hydroxy-tetra-decanoyl-ACP  (cytosol)

169. 13-methyl-3-hydroxy-tetra-decanoyl-ACP hydro-lyase (rxn05402_c), EC 4.2.1.0
   13-methyl-3-hydroxy-tetra-decanoyl-ACP → H2O + 13-methyl-trans-tetra-dec-2-enoyl-ACP  (cytosol)

170. 13-methyl-trans-tetra-dec-2-enoyl-ACP:NADP+ oxidoreductase (A-specific) (rxn05403_c), EC 1.3.1.0
   NADPH + H+ + 13-methyl-trans-tetra-dec-2-enoyl-ACP → NADP + 13-methyl-tetra-decanoyl-ACP  (cytosol)

171. 13-methyl-tetra-decanoyl-ACP:malonyl-[acyl-carrier-protein] C-acyltransferase (decarboxylating) (rxn05404_c), EC 2.3.1.0
   Malonyl-acyl-carrierprotein- + 13-methyl-tetra-decanoyl-ACP → CO2 + ACP + 15-methyl-3-oxo-hexa-decanoyl-ACP  (cytosol)

172. 15-methyl-3-oxo-hexa-decanoyl-ACP:NADP+ oxidoreductase (rxn05405_c), EC 1.1.1.0
   NADPH + H+ + 15-methyl-3-oxo-hexa-decanoyl-ACP → NADP + 15-methyl-3-hydroxy-hexa-decanoyl-ACP  (cytosol)

173. 15-methyl-3-hydroxy-hexa-decanoyl-ACP hydro-lyase (rxn05406_c), EC 4.2.1.0
   15-methyl-3-hydroxy-hexa-decanoyl-ACP → H2O + 15-methyl-trans-hexa-dec-2-enoyl-ACP  (cytosol)

174. 15-methyl-trans-hexa-dec-2-enoyl-ACP:NADP+ oxidoreductase (A-specific) (rxn05407_c), EC 1.3.1.0
   NADPH + H+ + 15-methyl-trans-hexa-dec-2-enoyl-ACP → NADP + 15-methyl-hexa-decanoyl-ACP  (cytosol)

175. 15-methyl-hexa-decanoyl-ACP:[acyl-carrier-protein] transferase (rxn05454_c), EC 2.3.1.0
   CoA + 2 H+ + 15-methyl-hexa-decanoyl-ACP → fa11coa + ACP  (cytosol)

176. 10-methyl-dodecanoyl-ACP:malonyl-[acyl-carrier-protein] C-acyltransferase (decarboxylating) (rxn05375_c), EC 2.3.1.0
   Malonyl-acyl-carrierprotein- + 10-methyl-dodecanoyl-ACP → CO2 + ACP + 12-methyl-3-oxo-tetra-decanoyl-ACP  (cytosol)

177. 12-methyl-3-oxo-tetra-decanoyl-ACP:NADP+ oxidoreductase (rxn05376_c), EC 1.1.1.0
   NADPH + H+ + 12-methyl-3-oxo-tetra-decanoyl-ACP → NADP + 12-methyl-3-hydroxy-tetra-decanoyl-ACP  (cytosol)

178. 12-methyl-3-hydroxy-tetra-decanoyl-ACP hydro-lyase (rxn05377_c), EC 4.2.1.0
   12-methyl-3-hydroxy-tetra-decanoyl-ACP → H2O + 12-methyl-trans-tetra-dec-2-enoyl-ACP  (cytosol)

179. 12-methyl-trans-tetra-dec-2-enoyl-ACP:NADP+ oxidoreductase (A-specific) (rxn05378_c), EC 1.3.1.0
   NADPH + H+ + 12-methyl-trans-tetra-dec-2-enoyl-ACP → NADP + 12-methyl-tetra-decanoyl-ACP  (cytosol)

180. 12-methyl-tetra-decanoyl-ACP:malonyl-[acyl-carrier-protein] C-acyltransferase (decarboxylating) (rxn05379_c), EC 2.3.1.0
   Malonyl-acyl-carrierprotein- + 12-methyl-tetra-decanoyl-ACP → CO2 + ACP + 14-methyl-3-oxo-hexa-decanoyl-ACP  (cytosol)

181. 14-methyl-3-oxo-hexa-decanoyl-ACP:NADP+ oxidoreductase (rxn05380_c), EC 1.1.1.0
   NADPH + H+ + 14-methyl-3-oxo-hexa-decanoyl-ACP → NADP + 14-methyl-3-hydroxy-hexa-decanoyl-ACP  (cytosol)

182. 14-methyl-3-hydroxy-hexa-decanoyl-ACP hydro-lyase (rxn05381_c), EC 4.2.1.0
   14-methyl-3-hydroxy-hexa-decanoyl-ACP → H2O + 14-methyl-trans-hexa-dec-2-enoyl-ACP  (cytosol)

183. 14-methyl-trans-hexa-dec-2-enoyl-ACP:NADP+ oxidoreductase (A-specific) (rxn05382_c), EC 1.3.1.0
   NADPH + H+ + 14-methyl-trans-hexa-dec-2-enoyl-ACP → NADP + 14-methyl-hexa-decanoyl-ACP  (cytosol)

184. 14-methyl-hexa-decanoyl-ACP:[acyl-carrier-protein] transferase (rxn05452_c), EC 2.3.1.0
   CoA + 2 H+ + 14-methyl-hexa-decanoyl-ACP → fa12coa + ACP  (cytosol)

185. 14-methyl-trans-hexa-dec-2-enoyl-ACP:NAD+ oxidoreductase (A-specific) (rxn05438_c), EC 1.3.1.0
   NADH + H+ + 14-methyl-trans-hexa-dec-2-enoyl-ACP → NAD + 14-methyl-hexa-decanoyl-ACP  (cytosol)

186. 5-methyl-hexanoyl-ACP:malonyl-[acyl-carrier-protein] C-acyltransferase (decarboxylating) (rxn05388_c), EC 2.3.1.0
   Malonyl-acyl-carrierprotein- + 5-methyl-hexanoyl-ACP → CO2 + ACP + 7-methyl-3-oxo-octanoyl-ACP  (cytosol)

187. 7-methyl-3-oxo-octanoyl-ACP:NADP+ oxidoreductase (rxn05389_c), EC 1.1.1.0
   NADPH + H+ + 7-methyl-3-oxo-octanoyl-ACP → NADP + 7-methyl-3-hydroxy-octanoyl-ACP  (cytosol)

188. 7-methyl-3-hydroxy-octanoyl-ACP hydro-lyase (rxn05390_c), EC 4.2.1.0
   7-methyl-3-hydroxy-octanoyl-ACP → H2O + 7-methyl-trans-oct-2-enoyl-ACP  (cytosol)

189. 7-methyl-trans-oct-2-enoyl-ACP:NADP+ oxidoreductase (A-specific) (rxn05391_c), EC 1.3.1.0
   NADPH + H+ + 7-methyl-trans-oct-2-enoyl-ACP → NADP + 7-methyl-octanoyl-ACP  (cytosol)

190. 7-methyl-octanoyl-ACP:malonyl-[acyl-carrier-protein] C-acyltransferase (decarboxylating) (rxn05392_c), EC 2.3.1.0
   Malonyl-acyl-carrierprotein- + 7-methyl-octanoyl-ACP → CO2 + ACP + 9-methyl-3-oxo-decanoyl-ACP  (cytosol)

191. 9-methyl-3-oxo-decanoyl-ACP:NADP+ oxidoreductase (rxn05393_c), EC 1.1.1.0
   NADPH + H+ + 9-methyl-3-oxo-decanoyl-ACP → NADP + 9-methyl-3-hydroxy-decanoyl-ACP  (cytosol)

192. 9-methyl-3-hydroxy-decanoyl-ACP hydro-lyase (rxn05394_c), EC 4.2.1.0
   9-methyl-3-hydroxy-decanoyl-ACP → H2O + 9-methyl-trans-dec-2-enoyl-ACP  (cytosol)

193. 9-methyl-trans-dec-2-enoyl-ACP:NADP+ oxidoreductase (A-specific) (rxn05395_c), EC 1.3.1.0
   NADPH + H+ + 9-methyl-trans-dec-2-enoyl-ACP → NADP + 9-methyl-decanoyl-ACP  (cytosol)

194. 9-methyl-decanoyl-ACP:malonyl-[acyl-carrier-protein] C-acyltransferase (decarboxylating) (rxn05396_c), EC 2.3.1.0
   Malonyl-acyl-carrierprotein- + 9-methyl-decanoyl-ACP → CO2 + ACP + 11-methyl-3-oxo-dodecanoyl-ACP  (cytosol)

195. 11-methyl-3-oxo-dodecanoyl-ACP:NADP+ oxidoreductase (rxn05397_c), EC 1.1.1.0
   NADPH + H+ + 11-methyl-3-oxo-dodecanoyl-ACP → NADP + 11-methyl-3-hydroxy-dodecanoyl-ACP  (cytosol)

196. 11-methyl-3-hydroxy-dodecanoyl-ACP hydro-lyase (rxn05398_c), EC 4.2.1.0
   11-methyl-3-hydroxy-dodecanoyl-ACP → H2O + 11-methyl-trans-dodec-2-enoyl-ACP  (cytosol)

197. 11-methyl-trans-dodec-2-enoyl-ACP:NADP+ oxidoreductase (A-specific) (rxn05399_c), EC 1.3.1.0
   NADPH + H+ + 11-methyl-trans-dodec-2-enoyl-ACP → NADP + 11-methyl-dodecanoyl-ACP  (cytosol)

198. 4-methyl-hexanoyl-ACP:malonyl-[acyl-carrier-protein] C-acyltransferase (decarboxylating) (rxn05363_c), EC 2.3.1.0
   Malonyl-acyl-carrierprotein- + 4-methyl-hexanoyl-ACP → CO2 + ACP + 6-methyl-3-oxo-octanoyl-ACP  (cytosol)

199. 6-methyl-3-oxo-octanoyl-ACP:NADP+ oxidoreductase (rxn05364_c), EC 1.1.1.0
   NADPH + H+ + 6-methyl-3-oxo-octanoyl-ACP → NADP + 6-methyl-3-hydroxy-octanoyl-ACP  (cytosol)

200. 8-methyl-decanoyl-ACP:malonyl-[acyl-carrier-protein] C-acyltransferase (decarboxylating) (rxn05371_c), EC 2.3.1.0
   Malonyl-acyl-carrierprotein- + 8-methyl-decanoyl-ACP → CO2 + ACP + 10-methyl-3-oxo-dodecanoyl-ACP  (cytosol)

201. 10-methyl-3-oxo-dodecanoyl-ACP:NADP+ oxidoreductase (rxn05372_c), EC 1.1.1.0
   NADPH + H+ + 10-methyl-3-oxo-dodecanoyl-ACP → NADP + 10-methyl-3-hydroxy-dodecanoyl-ACP  (cytosol)

202. 10-methyl-3-hydroxy-dodecanoyl-ACP hydro-lyase (rxn05373_c), EC 4.2.1.0
   10-methyl-3-hydroxy-dodecanoyl-ACP → H2O + 10-methyl-trans-dodec-2-enoyl-ACP  (cytosol)

203. 10-methyl-trans-dodec-2-enoyl-ACP:NADP+ oxidoreductase (A-specific) (rxn05374_c), EC 1.3.1.0
   NADPH + H+ + 10-methyl-trans-dodec-2-enoyl-ACP → NADP + 10-methyl-dodecanoyl-ACP  (cytosol)

204. 5-methyl-3-oxo-hexanoyl-ACP:NADP+ oxidoreductase (rxn05385_c), EC 1.1.1.0
   NADPH + H+ + 5-methyl-3-oxo-hexanoyl-ACP → NADP + 5-methyl-3-hydroxy-hexanoyl-ACP  (cytosol)

205. 5-methyl-3-hydroxy-hexanoyl-ACP hydro-lyase (rxn05386_c), EC 4.2.1.0
   5-methyl-3-hydroxy-hexanoyl-ACP → H2O + 5-methyl-trans-hex-2-enoyl-ACP  (cytosol)

206. 5-methyl-trans-hex-2-enoyl-ACP:NADP+ oxidoreductase (A-specific) (rxn05387_c), EC 1.3.1.0
   NADPH + H+ + 5-methyl-trans-hex-2-enoyl-ACP → NADP + 5-methyl-hexanoyl-ACP  (cytosol)

207. 4-methyl-3-oxo-hexanoyl-ACP:NADP+ oxidoreductase (rxn05360_c), EC 1.1.1.0
   NADPH + H+ + 4-methyl-3-oxo-hexanoyl-ACP → NADP + 4-methyl-3-hydroxy-hexanoyl-ACP  (cytosol)

208. 4-methyl-3-hydroxy-hexanoyl-ACP hydro-lyase (rxn05361_c), EC 4.2.1.0
   4-methyl-3-hydroxy-hexanoyl-ACP → H2O + 4-methyl-trans-hex-2-enoyl-ACP  (cytosol)

209. 4-methyl-trans-hex-2-enoyl-ACP:NADP+ oxidoreductase (A-specific) (rxn05362_c), EC 1.3.1.0
   NADPH + H+ + 4-methyl-trans-hex-2-enoyl-ACP → NADP + 4-methyl-hexanoyl-ACP  (cytosol)

210. 8-methyl-3-oxo-decanoyl-ACP:NADP+ oxidoreductase (rxn05368_c), EC 1.1.1.0
   NADPH + H+ + 8-methyl-3-oxo-decanoyl-ACP → NADP + 8-methyl-3-hydroxy-decanoyl-ACP  (cytosol)

211. 8-methyl-3-hydroxy-decanoyl-ACP hydro-lyase (rxn05369_c), EC 4.2.1.0
   8-methyl-3-hydroxy-decanoyl-ACP → H2O + 8-methyl-trans-dec-2-enoyl-ACP  (cytosol)

212. 8-methyl-trans-dec-2-enoyl-ACP:NADP+ oxidoreductase (A-specific) (rxn05370_c), EC 1.3.1.0
   NADPH + H+ + 8-methyl-trans-dec-2-enoyl-ACP → NADP + 8-methyl-decanoyl-ACP  (cytosol)